One subsystem of MegaModel for ASV00004;seqs=6473178;samples=1764 from 2 members (ModelSEED/MicrobiomeNotebooks), a genome-scale metabolic model of an organism or community that the file does not name: 8 reactions and 6 genes.
The model file names no subsystems; reactions are grouped by the subsystem or pathway that their identifiers have in BiGG, VMH, KEGG or MetaCyc, so a group may be only a fragment of its pathway.

- L-2-Amino-6-oxopimelate -> H2O + H+ + 2,3,4,5-Tetrahydrodipicolinate in the cytosol. L-2-Amino-6-oxopimelate conversion to 2,3,4,5-Tetrahydrodipicolinate (spontaneous), no gene assigned.
- L-glutamate + H2O + H+ + 2,3,4,5-Tetrahydrodipicolinate -> LL-2,6-Diaminoheptanedioate + 2-Oxoglutarate in the cytosol. L,L-diaminopimelate aminotransferase (irreversible), encoded by 930942.3.903.peg.
- 2-Oxoglutarate + N6-Acetyl-LL-2,6-diaminoheptanedioate <-> N Acetyl L 2 amino 6 oxopimelate + L-glutamate in the cytosol. Acetyl-L,L-diaminopimelate aminotransferase (EC 2.6.1.-), encoded by 930942.3.904.peg.
- 4-hydroxy-tetrahydrodipicolinate + H+ + NADH <-> H2O + NAD+ + 2,3,4,5-Tetrahydrodipicolinate in the cytosol. 4-hydroxy-tetrahydrodipicolinate reductase, encoded by 930942.3.906.peg.
- 2,3-Dihydrodipicolinate + H+ + NADPH <-> NADP+ + 2,3,4,5-Tetrahydrodipicolinate in the cytosol. Dihydrodipicolinate reductase (NADPH), reversible (EC 1.3.1.26), no gene assigned.
- L-Aspartate 4-semialdehyde + Pyruvate <-> 4-hydroxy-tetrahydrodipicolinate + H2O + H+ in the cytosol. 4-hydroxy-tetrahydrodipicolinate synthase, encoded by 930942.3.905.peg.
- N2-Acetyl-L-aminoadipyl-delta-phosphate + NADPH -> N2-Acetyl-L-aminoadipate semialdehyde + NADP+ + phosphate in the cytosol. Lysine biosynthesis AAA pathway 2/AcetylCoA to Lysine, encoded by g.3735.peg.1634.
- H2O + N6-Acetyl-LL-2,6-diaminoheptanedioate -> LL-2,6-Diaminoheptanedioate + Acetate in the cytosol. N-acetyl-L,L-diaminopimelate deacetylase irreversible, encoded by 930942.3.901_17.peg.

Subsystem: Lysine metabolism